bin_23_metaspades (gzampieri/coco_paper): Methionine Metabolism
Organism: an organism or community that the file does not name
12 reactions and 9 genes.
The model file names no subsystems; reactions are grouped by the subsystem or pathway that their identifiers have in BiGG, VMH, KEGG or MetaCyc, so a group may be only a fragment of its pathway.

- S-Adenosyl-L-homocysteine + H2O ⇌ Adenosine + L-Homocysteine in the cytosol. Adenosylhomocysteinase (EC 3.3.1.1), encoded by bin_23_metaspades__1_235.
- L-Homocysteine + L-Serine → L-Cystathionine + H2O in the cytosol. Cystathionine beta synthase (EC 4.2.1.22), encoded by bin_23_metaspades__1_459.
- L-Cystathionine + H2O → 2-Oxobutanoate + L-Cysteine + Ammonium in the cytosol. Cystathionine g lyase (EC 4.4.1.1), no gene assigned.
- 5-Methyltetrahydrofolate + L-Homocysteine → H+ + L-Methionine + 5,6,7,8-Tetrahydrofolate in the cytosol. Methionine synthase (EC 2.1.1.13), encoded by bin_23_metaspades__1_1234 or bin_23_metaspades__1_585.
- ATP + H2O + L-Methionine → S-Adenosyl-L-methionine + Phosphate + Diphosphate in the cytosol. Methionine adenosyltransferase (EC 2.5.1.6), encoded by bin_23_metaspades__1_1795.
- Hydrogen peroxide + L-Methionine → H2O + L-Methionine Sulfoxide in the cytosol. Methionine oxidation (spontaneous), spontaneous (no gene).
- L-Methionine Sulfoxide + Reduced thioredoxin → H2O + L-Methionine + Oxidized thioredoxin in the cytosol. L-methionine-S-oxide reductase (EC 1.8.4.14), encoded by bin_23_metaspades__1_999.
- Hydrogen peroxide + L-Methionine → H2O + L-methionine-R-sulfoxide in the cytosol. Methionine oxidation 2 (spontaneous), spontaneous (no gene).
- L-methionine-R-sulfoxide + Reduced thioredoxin → H2O + L-Methionine + Oxidized thioredoxin in the cytosol. L-methionine-R-sulfoxide reductase (EC 1.8.4.14), encoded by bin_23_metaspades__1_1175.
- 5-Methyltetrahydrofolate + L-Homocysteine → L-Methionine + 5,6,7,8-Tetrahydrofolate in the cytosol. METS (EC 2.1.1.13), encoded by bin_23_metaspades__1_1234.
- Acetyl-CoA + L-Homoserine ⇌ Coenzyme A + O Acetyl L homoserine in the cytosol. Homoserine O trans acetylase (EC 2.3.1.31), encoded by bin_23_metaspades__1_1308 or bin_23_metaspades__1_397.
- Hydrogen sulfide + O Acetyl L homoserine → Acetate + H+ + L-Homocysteine in the cytosol. O acetylhomoserine  thiol  lyase (EC 2.5.1.49), no gene assigned.